Metabolic pathways - Homo sapiens (human) (part 4 of 15)
KEGG pathway hsa01100
Organism: Homo sapiens (human) (Eukaryotes > Animals > Mammals > Primates)

Heparan sulfate degradation (module M00078, complete in this genome):
Step 6: (GlcA)2 (GlcNAc)2 (S)2 <=> (GlcA)2 (GlcNAc)1 (S)2. G13038 + H2O <=> G13039 + N-Acetyl-D-glucosamine (R07816, EC 3.2.1.50). Catalysed by alpha-N-acetylglucosaminidase: NAGLU (4669).
Step 7: (GlcA)2 (GlcNAc)1 (S)2 <=> (GlcA)2 (GlcNAc)1 (S)1. Reaction R07817. No gene is listed for this step.
Step 8: (GlcA)2 (GlcNAc)1 (S)1 <=> (GlcA)1 (GlcNAc)1 (S)1. G13040 + H2O <=> G09660 + D-Glucuronate (R07818, EC 3.2.1.31). Catalysed by beta-glucuronidase: GUSB.
Step 9: (GlcA)1 (GlcNAc)1 (S)1 <=> (GlcA)1 (GlcNAc)1. G09660 + H2O <=> G02632 + Sulfate (R07819, EC 3.1.6.14). Catalysed by N-acetylglucosamine-6-sulfatase: GNS (2799).

beta-Oxidation, peroxisome, VLCFA (module M00861, complete in this genome):
Step 1: (6Z,9Z,12Z,15Z,18Z,21Z)-Tetracosahexaenoyl-CoA => (2E,6Z,9Z,12Z,15Z,18Z,21Z)-Tetracosaheptaenoyl-CoA. (6Z,9Z,12Z,15Z,18Z,21Z)-Tetracosahexaenoyl-CoA + Oxygen <=> (2E,6Z,9Z,12Z,15Z,18Z,21Z)-Tetracosaheptaenoyl-CoA + Hydrogen peroxide (R07934, EC 1.3.3.6). Catalysed by acyl-CoA oxidase: ACOX1, ACOX3.
Step 2: (2E,6Z,9Z,12Z,15Z,18Z,21Z)-Tetracosaheptaenoyl-CoA => (3R,6Z,9Z,12Z,15Z,18Z,21Z)-3-Hydroxytetracosahexaenoyl-CoA. (3R,6Z,9Z,12Z,15Z,18Z,21Z)-3-Hydroxytetracosahexaenoyl-CoA <=> (2E,6Z,9Z,12Z,15Z,18Z,21Z)-Tetracosaheptaenoyl-CoA + H2O (R07935, EC 4.2.1.119). Catalysed by (3R)-3-hydroxyacyl-CoA dehydrogenase / 3a,7a,12a-trihydroxy-5b-cholest-24-enoyl-CoA hydratase / enoyl-CoA hydratase 2: HSD17B4.
Step 3: (3R,6Z,9Z,12Z,15Z,18Z,21Z)-3-Hydroxytetracosahexaenoyl-CoA => (6Z,9Z,12Z,15Z,18Z,21Z)-3-Oxotetracosahexaenoyl-CoA. (3R,6Z,9Z,12Z,15Z,18Z,21Z)-3-Hydroxytetracosahexaenoyl-CoA + NAD+ <=> (6Z,9Z,12Z,15Z,18Z,21Z)-3-Oxotetracosahexaenoyl-CoA + NADH + H+ (R07936, EC 1.1.1.-). Catalysed by (3R)-3-hydroxyacyl-CoA dehydrogenase / 3a,7a,12a-trihydroxy-5b-cholest-24-enoyl-CoA hydratase / enoyl-CoA hydratase 2: HSD17B4.
Step 4: (6Z,9Z,12Z,15Z,18Z,21Z)-3-Oxotetracosahexaenoyl-CoA => (4Z,7Z,10Z,13Z,16Z,19Z)-Docosahexaenoyl-CoA. (4Z,7Z,10Z,13Z,16Z,19Z)-Docosahexaenoyl-CoA + Acetyl-CoA <=> CoA + (6Z,9Z,12Z,15Z,18Z,21Z)-3-Oxotetracosahexaenoyl-CoA (R07937, EC 2.3.1.16, 2.3.1.176). Catalysed by acetyl-CoA acyltransferase 1: ACAA1; sterol carrier protein 2: SCP2.
Step 5: New starting compound: (6Z,9Z,12Z,15Z,18Z)-Tetracosapentaenoyl-CoA => (2E,6Z,9Z,12Z,15Z,18Z)-Tetracosahexaenoyl-CoA. (6Z,9Z,12Z,15Z,18Z)-Tetracosapentaenoyl-CoA + Oxygen <=> (2E,6Z,9Z,12Z,15Z,18Z)-Tetracosahexaenoyl-CoA + Hydrogen peroxide (R07950, EC 1.3.3.6). Catalysed by acyl-CoA oxidase: ACOX1, ACOX3.
Step 6: (2E,6Z,9Z,12Z,15Z,18Z)-Tetracosahexaenoyl-CoA => (3R,6Z,9Z,12Z,15Z,18Z)-3-Hydroxytetracosapentaenoyl-CoA. (3R,6Z,9Z,12Z,15Z,18Z)-3-Hydroxytetracosapentaenoyl-CoA <=> (2E,6Z,9Z,12Z,15Z,18Z)-Tetracosahexaenoyl-CoA + H2O (R07951, EC 4.2.1.119). Catalysed by (3R)-3-hydroxyacyl-CoA dehydrogenase / 3a,7a,12a-trihydroxy-5b-cholest-24-enoyl-CoA hydratase / enoyl-CoA hydratase 2: HSD17B4.
Step 7: (3R,6Z,9Z,12Z,15Z,18Z)-3-Hydroxytetracosapentaenoyl-CoA => (6Z,9Z,12Z,15Z,18Z)-3-Oxotetracosapentaenoyl-CoA. (3R,6Z,9Z,12Z,15Z,18Z)-3-Hydroxytetracosapentaenoyl-CoA + NAD+ <=> (6Z,9Z,12Z,15Z,18Z)-3-Oxotetracosapentaenoyl-CoA + NADH + H+ (R07952, EC 1.1.1.-). Catalysed by (3R)-3-hydroxyacyl-CoA dehydrogenase / 3a,7a,12a-trihydroxy-5b-cholest-24-enoyl-CoA hydratase / enoyl-CoA hydratase 2: HSD17B4.
Step 8: (6Z,9Z,12Z,15Z,18Z)-3-Oxotetracosapentaenoyl-CoA => (4Z,7Z,10Z,13Z,16Z)-Docosapentaenoyl-CoA. (4Z,7Z,10Z,13Z,16Z)-Docosapentaenoyl-CoA + Acetyl-CoA <=> CoA + (6Z,9Z,12Z,15Z,18Z)-3-Oxotetracosapentaenoyl-CoA (R07953, EC 2.3.1.16, 2.3.1.176). Catalysed by acetyl-CoA acyltransferase 1: ACAA1; sterol carrier protein 2: SCP2.

Heme biosynthesis, animals and fungi, glycine => heme (module M00868, complete in this genome):
Step 1: Glycine <=> 5-Aminolevulinate. Succinyl-CoA + Glycine <=> 5-Aminolevulinate + CoA + CO2 (R00830, EC 2.3.1.37). Catalysed by 5-aminolevulinate synthase: ALAS1 (211), ALAS2 (212).
Step 2: 5-Aminolevulinate <=> Porphobilinogen. 2 5-Aminolevulinate <=> Porphobilinogen + 2 H2O (R00036, EC 4.2.1.24). Catalysed by porphobilinogen synthase: ALAD (210).
Step 3: Porphobilinogen <=> Hydroxymethylbilane. 4 Porphobilinogen + H2O <=> Hydroxymethylbilane + 4 Ammonia (R00084, EC 2.5.1.61). Catalysed by hydroxymethylbilane synthase: HMBS (3145).
Step 4: Hydroxymethylbilane <=> Uroporphyrinogen III. Hydroxymethylbilane <=> Uroporphyrinogen III + H2O (R03165, EC 4.2.1.75). Catalysed by uroporphyrinogen-III synthase: UROS (7390).
Step 5: Uroporphyrinogen III <=> Coproporphyrinogen III. Uroporphyrinogen III <=> Coproporphyrinogen III + 4 CO2 (R03197, EC 4.1.1.37). Catalysed by uroporphyrinogen decarboxylase: UROD (7389).
Step 6: Coproporphyrinogen III <=> Protoporphyrinogen IX. Coproporphyrinogen III + Oxygen <=> Protoporphyrinogen IX + 2 CO2 + 2 H2O (R03220, EC 1.3.3.3). Catalysed by coproporphyrinogen III oxidase: CPOX (1371).
Step 7: Protoporphyrinogen IX <=> Protoporphyrin. Protoporphyrinogen IX + 3 Oxygen <=> Protoporphyrin + 3 Hydrogen peroxide (R03222, EC 1.3.3.4). Catalysed by protoporphyrinogen/coproporphyrinogen III oxidase: PPOX (5498).
Step 8: Protoporphyrin <=> Heme. Protoporphyrin + Fe2+ <=> Heme + 2 H+ (R00310, EC 4.98.1.1). Catalysed by protoporphyrin/coproporphyrin ferrochelatase: FECH (2235).

NAD biosynthesis, tryptophan => quinolinate => NAD (module M00912, complete in this genome):
Step 1: L-Tryptophan <=> L-Formylkynurenine. L-Tryptophan + Oxygen <=> L-Formylkynurenine (R00678, EC 1.13.11.11, 1.13.11.52). Catalysed by tryptophan 2,3-dioxygenase: TDO2 (6999); indoleamine 2,3-dioxygenase: IDO2 (169355), IDO1 (3620).
Step 2: L-Formylkynurenine <=> L-Kynurenine. L-Formylkynurenine + H2O <=> Formate + L-Kynurenine (R01959, EC 3.5.1.9). Catalysed by arylformamidase: AFMID (125061).
Step 3: L-Kynurenine <=> 3-Hydroxy-L-kynurenine. L-Kynurenine + Oxygen + NADPH + H+ <=> 3-Hydroxy-L-kynurenine + NADP+ + H2O (R01960, EC 1.14.13.9). Catalysed by kynurenine 3-monooxygenase: KMO (8564).
Step 4: 3-Hydroxy-L-kynurenine <=> 3-Hydroxyanthranilate. 3-Hydroxy-L-kynurenine + H2O <=> 3-Hydroxyanthranilate + L-Alanine (R02668, EC 3.7.1.3). Catalysed by kynureninase: KYNU (8942).
Step 5: 3-Hydroxyanthranilate <=> 2-Amino-3-carboxymuconate semialdehyde. 3-Hydroxyanthranilate + Oxygen <=> 2-Amino-3-carboxymuconate semialdehyde (R02665, EC 1.13.11.6). Catalysed by 3-hydroxyanthranilate 3,4-dioxygenase: HAAO (23498).
Step 6: 2-Amino-3-carboxymuconate semialdehyde <=> Quinolinate. Quinolinate + H2O <=> 2-Amino-3-carboxymuconate semialdehyde (R04293). Non-enzymatic.
Step 7: Quinolinate <=> Nicotinate D-ribonucleotide. Nicotinate D-ribonucleotide + Diphosphate + CO2 <=> Quinolinate + 5-Phospho-alpha-D-ribose 1-diphosphate (R03348, EC 2.4.2.19). Catalysed by nicotinate-nucleotide pyrophosphorylase (carboxylating): QPRT (23475).
Step 8: Nicotinate D-ribonucleotide <=> Deamino-NAD+. ATP + Nicotinate D-ribonucleotide <=> Diphosphate + Deamino-NAD+ (R03005, EC 2.7.7.1, 2.7.7.18). Catalysed by nicotinamide mononucleotide adenylyltransferase: NMNAT2 (23057), NMNAT3 (349565), NMNAT1 (64802).
Step 9: Deamino-NAD+ <=> NAD+. ATP + Deamino-NAD+ + L-Glutamine + H2O <=> AMP + Diphosphate + NAD+ + L-Glutamate (R00257, EC 6.3.5.1). Catalysed by NAD+ synthase (glutamine-hydrolysing): NADSYN1 (55191).

Ubiquinone biosynthesis, eukaryotes, 4-hydroxybenzoate + polyprenyl-PP => ubiquinone (module M00128, complete in this genome):
Step 1: 4-Hydroxybenzoate + all-trans-Polyprenyl diphosphate <=> 4-Hydroxy-3-polyprenylbenzoate. all-trans-Polyprenyl diphosphate + 4-Hydroxybenzoate <=> 4-Hydroxy-3-polyprenylbenzoate + Diphosphate (R05000, EC 2.5.1.39). Catalysed by 4-hydroxybenzoate polyprenyltransferase: COQ2 (27235).
Step 2: 4-Hydroxy-3-polyprenylbenzoate <=> 3,4-Dihydroxy-5-polyprenylbenzoate. 4-Hydroxy-3-polyprenylbenzoate + 2 Reduced [2Fe-2S] ferredoxin + Oxygen + 2 H+ <=> 3,4-Dihydroxy-5-polyprenylbenzoate + 2 Oxidized [2Fe-2S] ferredoxin + H2O (R08770, EC 1.14.15.45). Catalysed by 4-hydroxy-3-polyprenylbenzoate 5-hydroxylase / 2-methoxy-6-polyprenylphenol 4-hydroxylase: COQ6 (51004).
Step 3: 3,4-Dihydroxy-5-polyprenylbenzoate <=> 3-Methoxy-4-hydroxy-5-polyprenylbenzoate. 3,4-Dihydroxy-5-polyprenylbenzoate + S-Adenosyl-L-methionine <=> 3-Methoxy-4-hydroxy-5-polyprenylbenzoate + S-Adenosyl-L-homocysteine (R08771, EC 2.1.1.114). Catalysed by polyprenyldihydroxybenzoate methyltransferase / 3-demethylubiquinol 3-O-methyltransferase: COQ3 (51805).
Step 4: 3-Methoxy-4-hydroxy-5-polyprenylbenzoate <=> 2-Polyprenyl-6-methoxyphenol. 3-Methoxy-4-hydroxy-5-polyprenylbenzoate <=> 2-Polyprenyl-6-methoxyphenol + CO2 (R08772, EC 4.1.1.130). Catalysed by 4-hydroxy-3-methoxy-5-polyprenylbenzoate decarboxylase: COQ4 (51117).
Step 5: 2-Polyprenyl-6-methoxyphenol <=> 2-Methoxy-6-all-trans-polyprenyl-1,4-benzoquinol. 2-Polyprenyl-6-methoxyphenol + 2 Reduced [2Fe-2S] ferredoxin + Oxygen + 2 H+ <=> 2-Methoxy-6-all-trans-polyprenyl-1,4-benzoquinol + 2 Oxidized [2Fe-2S] ferredoxin + H2O (R13426, EC 1.14.15.46). Catalysed by 4-hydroxy-3-polyprenylbenzoate 5-hydroxylase / 2-methoxy-6-polyprenylphenol 4-hydroxylase: COQ6.
Step 6: 2-Methoxy-6-all-trans-polyprenyl-1,4-benzoquinol <=> 5-Methoxy-2-methyl-3-(all-trans-polyprenyl)benzene-1,4-diol. S-Adenosyl-L-methionine + 2-Methoxy-6-all-trans-polyprenyl-1,4-benzoquinol <=> S-Adenosyl-L-homocysteine + 5-Methoxy-2-methyl-3-(all-trans-polyprenyl)benzene-1,4-diol (R09737, EC 2.1.1.201). Catalysed by 2-methoxy-6-polyprenyl-1,4-benzoquinol methylase: COQ5 (84274).
Step 7: 5-Methoxy-2-methyl-3-(all-trans-polyprenyl)benzene-1,4-diol => 2-Polyprenyl-3-methyl-6-methoxy-1,4-benzoquinone. Reaction R13456. No gene is listed for this step.
Step 8: 2-Polyprenyl-3-methyl-6-methoxy-1,4-benzoquinone <=> 2-Polyprenyl-3-methyl-5-hydroxy-6-methoxy-1,4-benzoquinone. 2-Polyprenyl-3-methyl-6-methoxy-1,4-benzoquinone + NADH + Oxygen <=> 2-Polyprenyl-3-methyl-5-hydroxy-6-methoxy-1,4-benzoquinone + NAD+ + H2O (R13408, EC 1.14.13.253). Catalysed by 3-demethoxyubiquinone 3-hydroxylase (NADH): COQ7 (10229).
Step 9: 2-Polyprenyl-3-methyl-5-hydroxy-6-methoxy-1,4-benzoquinone <=> Ubiquinone. 2-Polyprenyl-3-methyl-5-hydroxy-6-methoxy-1,4-benzoquinone + S-Adenosyl-L-methionine <=> Ubiquinone + S-Adenosyl-L-homocysteine (R08781, EC 2.1.1.64). Catalysed by polyprenyldihydroxybenzoate methyltransferase / 3-demethylubiquinol 3-O-methyltransferase: COQ3.

Tryptophan metabolism, tryptophan => kynurenine => 2-aminomuconate (module M00038, complete in this genome):
Step 1: L-Tryptophan <=> L-Formylkynurenine. Reaction R00678 (TDO2, IDO2, IDO1), as in step 1 of module M00912.
Step 2: L-Formylkynurenine <=> L-Kynurenine. Reaction R01959 (AFMID), as in step 2 of module M00912.
Step 3: L-Kynurenine <=> 3-Hydroxy-L-kynurenine. Reaction R01960 (KMO), as in step 3 of module M00912.
Step 4: 3-Hydroxy-L-kynurenine <=> 3-Hydroxyanthranilate. Reaction R02668 (KYNU), as in step 4 of module M00912.
Step 5: 3-Hydroxyanthranilate <=> 2-Amino-3-carboxymuconate semialdehyde. Reaction R02665 (HAAO), as in step 5 of module M00912.
Step 6: 2-Amino-3-carboxymuconate semialdehyde <=> 2-Aminomuconate semialdehyde. 2-Amino-3-carboxymuconate semialdehyde <=> 2-Aminomuconate semialdehyde + CO2 (R04323, EC 4.1.1.45). Catalysed by aminocarboxymuconate-semialdehyde decarboxylase: ACMSD (130013).
Step 7: 2-Aminomuconate semialdehyde <=> 2-Aminomuconate. 2-Aminomuconate semialdehyde + NAD+ + H2O <=> 2-Aminomuconate + H+ + NADH (R03889, EC 1.2.1.32). Catalysed by aminomuconate-semialdehyde dehydrogenase: ALDH8A1 (64577).

C5 isoprenoid biosynthesis, mevalonate pathway (module M00095, complete in this genome):
Step 1: Acetyl-CoA <=> Acetoacetyl-CoA. Reaction R00238 (ACAT1, ACAT2, ACAA2, HADHB, ACAA1), as in step 28 of module M00087.
Step 2: Acetoacetyl-CoA + Acetyl-CoA <=> (S)-3-Hydroxy-3-methylglutaryl-CoA. (S)-3-Hydroxy-3-methylglutaryl-CoA + CoA <=> Acetyl-CoA + H2O + Acetoacetyl-CoA (R01978, EC 2.3.3.10). Catalysed by hydroxymethylglutaryl-CoA synthase: HMGCS1 (3157), HMGCS2 (3158).
Step 3: (S)-3-Hydroxy-3-methylglutaryl-CoA <=> (R)-Mevalonate. (R)-Mevalonate + CoA + 2 NADP+ <=> (S)-3-Hydroxy-3-methylglutaryl-CoA + 2 NADPH + 2 H+ (R02082, EC 1.1.1.34). Catalysed by hydroxymethylglutaryl-CoA reductase (NADPH): HMGCR (3156).
Step 4: (R)-Mevalonate <=> (R)-5-Phosphomevalonate. ATP + (R)-Mevalonate <=> ADP + (R)-5-Phosphomevalonate (R02245, EC 2.7.1.36). Catalysed by mevalonate kinase: MVK (4598).
Step 5: (R)-5-Phosphomevalonate <=> (R)-5-Diphosphomevalonate. ATP + (R)-5-Phosphomevalonate <=> ADP + (R)-5-Diphosphomevalonate (R03245, EC 2.7.4.2). Catalysed by phosphomevalonate kinase: PMVK (10654).
Step 6: (R)-5-Diphosphomevalonate <=> Isopentenyl diphosphate. ATP + (R)-5-Diphosphomevalonate <=> ADP + Orthophosphate + Isopentenyl diphosphate + CO2 (R01121, EC 4.1.1.33). Catalysed by diphosphomevalonate decarboxylase: MVD (4597).
Step 7: Isopentenyl diphosphate <=> Dimethylallyl diphosphate (R01123, EC 5.3.3.2). Catalysed by isopentenyl-diphosphate Delta-isomerase: IDI1 (3422), IDI2 (91734).

Steroid hormone biosynthesis, cholesterol => pregnenolone => progesterone (module M00107, complete in this genome):
Step 1: Cholesterol <=> 20alpha-Hydroxycholesterol. Cholesterol + Oxygen + 2 H+ + 2 Reduced adrenal ferredoxin <=> 20alpha-Hydroxycholesterol + H2O + 2 Oxidized adrenal ferredoxin (R01454, EC 1.14.15.6). Catalysed by cholesterol monooxygenase (side-chain-cleaving): CYP11A1 (1583).
Step 2: 20alpha-Hydroxycholesterol <=> 20alpha,22beta-Dihydroxycholesterol. 20alpha-Hydroxycholesterol + Oxygen + 2 Reduced adrenal ferredoxin + 2 H+ <=> 20alpha,22beta-Dihydroxycholesterol + H2O + 2 Oxidized adrenal ferredoxin (R04854, EC 1.14.15.6). Catalysed by cholesterol monooxygenase (side-chain-cleaving): CYP11A1.
Step 3: From the substrate of step 1: Cholesterol <=> 22(R)-Hydroxycholesterol. Cholesterol + Oxygen + 2 Reduced adrenal ferredoxin + 2 H+ <=> 22(R)-Hydroxycholesterol + H2O + 2 Oxidized adrenal ferredoxin (R02723, EC 1.14.15.6). Catalysed by cholesterol monooxygenase (side-chain-cleaving): CYP11A1.
Step 4: 22(R)-Hydroxycholesterol <=> 20alpha,22beta-Dihydroxycholesterol. 22(R)-Hydroxycholesterol + Oxygen + 2 Reduced adrenal ferredoxin + 2 H+ <=> 20alpha,22beta-Dihydroxycholesterol + H2O + 2 Oxidized adrenal ferredoxin (R04855, EC 1.14.15.6). Catalysed by cholesterol monooxygenase (side-chain-cleaving): CYP11A1.
Step 5: 20alpha,22beta-Dihydroxycholesterol <=> Pregnenolone. 20alpha,22beta-Dihydroxycholesterol + Oxygen + 2 Reduced adrenal ferredoxin + 2 H+ <=> 4-Methylpentanal + Pregnenolone + 2 H2O + 2 Oxidized adrenal ferredoxin (R03933, EC 1.14.15.6). Catalysed by cholesterol monooxygenase (side-chain-cleaving): CYP11A1.
Step 6: Pregnenolone <=> Progesterone. Pregnenolone + NAD+ <=> Progesterone + NADH + H+ (R02216, EC 1.1.1.145, 5.3.3.1). Catalysed by 3beta-hydroxy-Delta5-steroid dehydrogenase / steroid Delta-isomerase: HSD3B1, HSD3B2.

C19/C18-Steroid hormone biosynthesis, pregnenolone => androstenedione => estrone (module M00110, complete in this genome):
Step 1: Pregnenolone <=> 17alpha-Hydroxypregnenolone. Reaction R03783 (CYP17A1), as in step 1 of module M00977.
Step 2: 17alpha-Hydroxypregnenolone <=> Dehydroepiandrosterone. 17alpha-Hydroxypregnenolone + [Reduced NADPH---hemoprotein reductase] + Oxygen <=> Dehydroepiandrosterone + Acetate + [Oxidized NADPH---hemoprotein reductase] + H2O (R08517, EC 1.14.14.32). Catalysed by steroid 17alpha-monooxygenase / 17alpha-hydroxyprogesterone deacetylase: CYP17A1.
Step 3: Dehydroepiandrosterone <=> Androstenedione. Dehydroepiandrosterone + NAD+ <=> Androstenedione + NADH + H+ (R01837, EC 1.1.1.145, 5.3.3.1). Catalysed by 3beta-hydroxy-Delta5-steroid dehydrogenase / steroid Delta-isomerase: HSD3B1, HSD3B2.
Step 4: Androstenedione <=> 19-Hydroxyandrost-4-ene-3,17-dione. Androstenedione + [Reduced NADPH---hemoprotein reductase] + Oxygen <=> 19-Hydroxyandrost-4-ene-3,17-dione + [Oxidized NADPH---hemoprotein reductase] + H2O (R01840, EC 1.14.14.14). Catalysed by aromatase: CYP19A1 (1588).
Step 5: 19-Hydroxyandrost-4-ene-3,17-dione <=> 19-Oxoandrost-4-ene-3,17-dione. 19-Hydroxyandrost-4-ene-3,17-dione + [Reduced NADPH---hemoprotein reductase] + Oxygen <=> 19-Oxoandrost-4-ene-3,17-dione + [Oxidized NADPH---hemoprotein reductase] + 2 H2O (R04759, EC 1.14.14.14). Catalysed by aromatase: CYP19A1.
Step 6: 19-Oxoandrost-4-ene-3,17-dione <=> Estrone. 19-Oxoandrost-4-ene-3,17-dione + Oxygen + [Reduced NADPH---hemoprotein reductase] <=> Estrone + Formate + [Oxidized NADPH---hemoprotein reductase] + H2O (R02351, EC 1.14.14.14). Catalysed by aromatase: CYP19A1.

Pyrimidine degradation, uracil => beta-alanine, thymine => 3-aminoisobutanoate (module M00046, complete in this genome):
Step 1: Uracil <=> 5,6-Dihydrouracil. 5,6-Dihydrouracil + NADP+ <=> Uracil + NADPH + H+ (R00978, EC 1.3.1.2). Catalysed by dihydropyrimidine dehydrogenase (NADP+): DPYD (1806).
Step 2: 5,6-Dihydrouracil <=> 3-Ureidopropionate. 5,6-Dihydrouracil + H2O <=> 3-Ureidopropionate (R02269, EC 3.5.2.2). Catalysed by dihydropyrimidinase: DPYS (1807).
Step 3: 3-Ureidopropionate <=> beta-Alanine. 3-Ureidopropionate + H2O <=> beta-Alanine + CO2 + Ammonia (R00905, EC 3.5.1.6). Catalysed by beta-ureidopropionase: UPB1 (51733).
Step 4: New starting compound: Thymine <=> (R)-5,6-Dihydrothymine. (R)-5,6-Dihydrothymine + NADP+ <=> Thymine + NADPH + H+ (R01415, EC 1.3.1.2). Catalysed by dihydropyrimidine dehydrogenase (NADP+): DPYD.
Step 5: (R)-5,6-Dihydrothymine <=> (R)-3-Ureidoisobutyrate. (R)-5,6-Dihydrothymine + H2O <=> (R)-3-Ureidoisobutyrate (R03055, EC 3.5.2.2). Catalysed by dihydropyrimidinase: DPYS.
Step 6: (R)-3-Ureidoisobutyrate <=> (R)-3-Amino-2-methylpropanoate. (R)-3-Ureidoisobutyrate + H2O <=> (R)-3-Amino-2-methylpropanoate + CO2 + Ammonia (R04666, EC 3.5.1.6). Catalysed by beta-ureidopropionase: UPB1.

O-glycan biosynthesis, mucin type core (module M00056, complete in this genome):
Step 1: [Protein]-L-serine + UDP-N-acetyl-D-galactosamine <=> Tn antigen. UDP-N-acetyl-D-galactosamine + [Protein]-L-serine <=> UDP + Tn antigen (R05907, EC 2.4.1.41). Catalysed by polypeptide N-acetylgalactosaminyltransferase: POC1B-GALNT4 (100528030), GALNT6 (11226), GALNT5 (11227), GALNT13 (114805), GALNT15 (117248), GALNTL5 (168391), GALNT1 (2589), GALNT2 (2590), GALNT3 (2591), GALNT8 (26290), GALNT18 (374378), GALNTL6 (442117), GALNT9 (50614), GALNT7 (51809), GALNT10 (55568), GALNT16 (57452), GALNT11 (63917), GALNT17 (64409), GALNT14 (79623), GALNT12 (79695), GALNT4 (8693).
Step 2: Tn antigen <=> Thomsen-Friedenreich antigen. UDP-D-galactose + Tn antigen <=> UDP + Thomsen-Friedenreich antigen (R05908, EC 2.4.1.122). Catalysed by glycoprotein-N-acetylgalactosamine 3-beta-galactosyltransferase: C1GALT1 (56913); C1GALT1-specific chaperone 1: C1GALT1C1 (29071), C1GALT1C1L (728819).
Step 3: Thomsen-Friedenreich antigen <=> (Gal)1 (GalNAc)1 (GlcNAc)1 (Ser/Thr)1. UDP-N-acetyl-D-glucosamine + Thomsen-Friedenreich antigen <=> UDP + G00025 (R05912, EC 2.4.1.102). Catalysed by beta-1,3-galactosyl-O-glycosyl-glycoprotein beta-1,6-N-acetylglucosaminyltransferase: GCNT1 (2650); N-acetylglucosaminyltransferase 3, mucin type: GCNT3 (9245); beta-1,6-N-acetylglucosaminyltransferase 4: GCNT4 (51301).
Step 4: From the product of step 1: Tn antigen <=> (GalNAc)1 (GlcNAc)1 (Ser/Thr)1. UDP-N-acetyl-D-glucosamine + Tn antigen <=> UDP + G00028 (R05909, EC 2.4.1.147). Catalysed by acetylgalactosaminyl-O-glycosyl-glycoprotein beta-1,3-N-acetylglucosaminyltransferase: B3GNT6 (192134).
Step 5: (GalNAc)1 (GlcNAc)1 (Ser/Thr)1 <=> (GalNAc)1 (GlcNAc)2 (Ser/Thr)1. UDP-N-acetyl-D-glucosamine + G00028 <=> UDP + G00029 (R05915, EC 2.4.1.148). Catalysed by N-acetylglucosaminyltransferase 3, mucin type: GCNT3.
Step 6: From the product of step 1: Tn antigen <=> (GalNAc)1 (GlcNAc)1 (Ser/Thr)1. UDP-N-acetyl-D-glucosamine + Tn antigen <=> UDP + G00031 (R05910, EC 2.4.1.102). Catalysed by beta-1,3-galactosyl-O-glycosyl-glycoprotein beta-1,6-N-acetylglucosaminyltransferase: GCNT1.

Tyrosine degradation, tyrosine => homogentisate (module M00044, complete in this genome):
Step 1: L-Tyrosine <=> 3-(4-Hydroxyphenyl)pyruvate. L-Tyrosine + 2-Oxoglutarate <=> 3-(4-Hydroxyphenyl)pyruvate + L-Glutamate (R00734, EC 2.6.1.1, 2.6.1.5). Catalysed by tyrosine aminotransferase: TAT; aspartate aminotransferase, cytoplasmic: GOT1L1 (137362), GOT1 (2805); aspartate aminotransferase, mitochondrial: GOT2 (2806). Alternatively: L-Tyrosine + H2O + Oxygen <=> 3-(4-Hydroxyphenyl)pyruvate + Ammonia + Hydrogen peroxide (R00729, EC 1.4.3.2). Catalysed by L-amino-acid oxidase: IL4I1 (259307).
Step 2: 3-(4-Hydroxyphenyl)pyruvate <=> Homogentisate. 3-(4-Hydroxyphenyl)pyruvate + Oxygen <=> Homogentisate + CO2 (R02521, EC 1.13.11.27). Catalysed by 4-hydroxyphenylpyruvate dioxygenase: HPD (3242).
Step 3: Homogentisate <=> 4-Maleylacetoacetate. Homogentisate + Oxygen <=> 4-Maleylacetoacetate (R02519, EC 1.13.11.5). Catalysed by homogentisate 1,2-dioxygenase: HGD (3081).
Step 4: 4-Maleylacetoacetate <=> 4-Fumarylacetoacetate (R03181, EC 5.2.1.2). Catalysed by maleylacetoacetate isomerase: GSTZ1 (2954).
Step 5: 4-Fumarylacetoacetate <=> Acetoacetate + Fumarate. Acetoacetate + Fumarate <=> 4-Fumarylacetoacetate + H2O (R01364, EC 3.7.1.2). Catalysed by fumarylacetoacetase: FAH (2184).

Tetrahydrobiopterin biosynthesis, GTP => BH4 (module M00842, complete in this genome):
Step 1: GTP <=> Formamidopyrimidine nucleoside triphosphate. GTP + H2O <=> Formamidopyrimidine nucleoside triphosphate (R00428, EC 3.5.4.16). Catalysed by GTP cyclohydrolase IA: GCH1 (2643).
Step 2: Formamidopyrimidine nucleoside triphosphate <=> 2,5-Diaminopyrimidine nucleoside triphosphate. Formamidopyrimidine nucleoside triphosphate + H2O <=> 2,5-Diaminopyrimidine nucleoside triphosphate + Formate (R05046, EC 3.5.4.16). Catalysed by GTP cyclohydrolase IA: GCH1.
Step 3: 2,5-Diaminopyrimidine nucleoside triphosphate <=> 2,5-Diamino-6-(5'-triphosphoryl-3',4'-trihydroxy-2'-oxopentyl)-amino-4-oxopyrimidine (R05048, EC 3.5.4.16). Catalysed by GTP cyclohydrolase IA: GCH1.
Step 4: 2,5-Diamino-6-(5'-triphosphoryl-3',4'-trihydroxy-2'-oxopentyl)-amino-4-oxopyrimidine <=> 7,8-Dihydroneopterin 3'-triphosphate. 7,8-Dihydroneopterin 3'-triphosphate + H2O <=> 2,5-Diamino-6-(5'-triphosphoryl-3',4'-trihydroxy-2'-oxopentyl)-amino-4-oxopyrimidine (R04639, EC 3.5.4.16). Catalysed by GTP cyclohydrolase IA: GCH1.
Step 5: 7,8-Dihydroneopterin 3'-triphosphate <=> 6-Pyruvoyltetrahydropterin. 7,8-Dihydroneopterin 3'-triphosphate <=> 6-Pyruvoyltetrahydropterin + Triphosphate (R04286, EC 4.2.3.12). Catalysed by 6-pyruvoyltetrahydropterin/6-carboxytetrahydropterin synthase: PTS (5805).
Step 6: 6-Pyruvoyltetrahydropterin <=> Tetrahydrobiopterin. Tetrahydrobiopterin + 2 NADP+ <=> 6-Pyruvoyltetrahydropterin + 2 NADPH + 2 H+ (R08208, EC 1.1.1.153). Catalysed by sepiapterin reductase: SPR (6697).

Pyrimidine deoxyribonucleotide biosynthesis, UDP => dTTP (module M00938, complete in this genome):
Step 1: UDP <=> dUDP. Reaction R02018 (RRM1, RRM2B, RRM2), as in step 7 of module M00053.
Step 2: dUDP <=> dUTP. Reaction R02331 (NME6, NME7, NME1, NME2, NME3, NME4, NME1-NME2, AK9), as in step 8 of module M00053.
Step 3: dUTP <=> dUMP. dUTP + H2O <=> dUMP + Diphosphate (R02100, EC 3.6.1.23). Catalysed by dUTP diphosphatase: DUT (1854).
Step 4: dUMP <=> dTMP. dUMP + 5,10-Methylenetetrahydrofolate <=> Dihydrofolate + dTMP (R02101, EC 2.1.1.45). Catalysed by thymidylate synthase: TYMS (7298).
Step 5: dTMP <=> dTDP. ATP + dTMP <=> ADP + dTDP (R02094, EC 2.7.4.9). Catalysed by dTMP kinase: DTYMK (1841).
Step 6: dTDP <=> dTTP. ATP + dTDP <=> ADP + dTTP (R02093, EC 2.7.4.6). Catalysed by nucleoside-diphosphate kinase: NME6, NME7, NME1, NME2, NME3, NME4, NME1-NME2; adenylate/nucleoside-diphosphate kinase: AK9.

C19-Steroid hormone biosynthesis, pregnenolone => testosterone => dihydrotestosterone (module M00976, complete in this genome):
Step 1: Pregnenolone <=> 17alpha-Hydroxypregnenolone. Reaction R03783 (CYP17A1), as in step 1 of module M00977.
Step 2: 17alpha-Hydroxypregnenolone <=> Dehydroepiandrosterone. Reaction R08517 (CYP17A1), as in step 2 of module M00110.
Step 3: Dehydroepiandrosterone <=> Androstenedione. Reaction R01837 (HSD3B1, HSD3B2), as in step 3 of module M00110.
Step 4: Androstenedione <=> Testosterone. Testosterone + NAD+ <=> Androstenedione + NADH + H+ (R01836, EC 1.1.1.239, 1.1.1.51). Catalysed by aldo-keto reductase family 1 member C3: AKR1C8, AKR1C3; 17beta-estradiol 17-dehydrogenase / 3alpha(17beta)-hydroxysteroid dehydrogenase (NAD+): HSD17B2 (3294); 17beta-estradiol 17-dehydrogenase / all-trans-retinol dehydrogenase (NAD+) / 3alpha(17beta)-hydroxysteroid dehydrogenase (NAD+): HSD17B6; 17beta-estradiol 17-dehydrogenase / 3alpha(17beta)-hydroxysteroid dehydrogenase (NAD+) / 3-oxoacyl-[acyl-carrier protein] reductase alpha subunit: HSD17B8 (7923). Alternatively: Testosterone + NADP+ <=> Androstenedione + NADPH + H+ (R01838, EC 1.1.1.51, 1.1.1.64). Catalysed by aldo-keto reductase family 1 member C3: AKR1C8, AKR1C3; testosterone 17beta-dehydrogenase (NADP+): HSD17B3.
Step 5: Testosterone <=> Dihydrotestosterone. Dihydrotestosterone + NADP+ <=> Testosterone + NADPH + H+ (R02497, EC 1.3.1.22). Catalysed by 3-oxo-5-alpha-steroid 4-dehydrogenase 1: SRD5A1; 3-oxo-5-alpha-steroid 4-dehydrogenase 2: SRD5A2 (6716); 3-oxo-5-alpha-steroid 4-dehydrogenase 3 / polyprenol reductase: SRD5A3 (79644).

C21-Steroid hormone biosynthesis, progesterone => cortisol/cortisone (module M00109, complete in this genome):
Step 1: Progesterone <=> 17alpha-Hydroxyprogesterone. Progesterone + [Reduced NADPH---hemoprotein reductase] + Oxygen <=> 17alpha-Hydroxyprogesterone + [Oxidized NADPH---hemoprotein reductase] + H2O (R02211, EC 1.14.14.19). Catalysed by steroid 17alpha-monooxygenase / 17alpha-hydroxyprogesterone deacetylase: CYP17A1.
Step 2: 17alpha-Hydroxyprogesterone <=> 11-Deoxycortisol. 17alpha-Hydroxyprogesterone + [Reduced NADPH---hemoprotein reductase] + Oxygen <=> 11-Deoxycortisol + [Oxidized NADPH---hemoprotein reductase] + H2O (R03326, EC 1.14.14.16). Catalysed by steroid 21-monooxygenase: CYP21A2 (1589).
Step 3: 11-Deoxycortisol <=> Cortisol. 11-Deoxycortisol + 2 Reduced ferredoxin + Oxygen + 2 H+ <=> Cortisol + 2 Oxidized ferredoxin + H2O (R02843, EC 1.14.15.4). Catalysed by steroid 11beta-monooxygenase: CYP11B1 (1584); steroid 11beta-monooxygenase / corticosterone 18-monooxygenase: CYP11B2 (1585).
Step 4: Cortisol <=> Cortisone. Cortisol + NAD+ <=> Cortisone + NADH + H+ (R02834, EC 1.1.1.-). Catalysed by corticosteroid 11-beta-dehydrogenase isozyme 2: HSD11B2 (3291). Alternatively: Cortisol + NADP+ <=> Cortisone + NADPH + H+ (R02836, EC 1.1.1.146). Catalysed by corticosteroid 11-beta-dehydrogenase isozyme 1: HSD11B1 (3290), HSD11B1L (374875).

Urea cycle (module M00029, complete in this genome):
Step 1: Ammonia <=> Carbamoyl phosphate. 2 ATP + Ammonia + CO2 + H2O <=> 2 ADP + Orthophosphate + Carbamoyl phosphate (R00149, EC 6.3.4.16). Catalysed by carbamoyl-phosphate synthase (ammonia): CPS1 (1373).
Step 2: Carbamoyl phosphate + L-Ornithine <=> L-Citrulline. Carbamoyl phosphate + L-Ornithine <=> Orthophosphate + L-Citrulline (R01398, EC 2.1.3.3). Catalysed by ornithine carbamoyltransferase: OTC (5009).
Step 3: L-Citrulline + L-Aspartate <=> N-(L-Arginino)succinate. ATP + L-Citrulline + L-Aspartate <=> AMP + Diphosphate + N-(L-Arginino)succinate (R01954, EC 6.3.4.5). Catalysed by argininosuccinate synthase: ASS1 (445).
Step 4: N-(L-Arginino)succinate <=> L-Arginine + Fumarate. N-(L-Arginino)succinate <=> Fumarate + L-Arginine (R01086, EC 4.3.2.1). Catalysed by argininosuccinate lyase: ASL (435).
Step 5: L-Arginine <=> L-Ornithine + Urea. L-Arginine + H2O <=> L-Ornithine + Urea (R00551, EC 3.5.3.1). Catalysed by arginase: ARG1 (383), ARG2 (384).

Guanine ribonucleotide biosynthesis, IMP => GDP,GTP (module M00050, complete in this genome):
Step 1: IMP <=> Xanthosine 5'-phosphate. IMP + NAD+ + H2O <=> Xanthosine 5'-phosphate + NADH + H+ (R01130, EC 1.1.1.205). Catalysed by IMP dehydrogenase: IMPDH1 (3614), IMPDH2 (3615).
Step 2: Xanthosine 5'-phosphate <=> GMP. ATP + Xanthosine 5'-phosphate + Ammonia <=> AMP + Diphosphate + GMP (R01230, EC 6.3.5.2). Catalysed by GMP synthase (glutamine-hydrolysing): GMPS (8833). Alternatively: ATP + Xanthosine 5'-phosphate + L-Glutamine + H2O <=> AMP + Diphosphate + GMP + L-Glutamate (R01231, EC 6.3.5.2). Catalysed by GMP synthase (glutamine-hydrolysing): GMPS.
Step 3: GMP <=> GDP. ATP + GMP <=> ADP + GDP (R00332, EC 2.7.4.8). Catalysed by guanylate kinase: GUK1 (2987).
